Chlorocyclohexane and chlorobenzene degradation - Actinoplanes sp. OR16
KEGG pathway acte00361
Organism: Actinoplanes sp. OR16 (Prokaryotes > Bacteria > Actinomycetota > Actinoplanes)
Genes are placed on KEGG's reference pathway by orthology. The organism may not use every step.
Only part of this genome's gene assignments is listed here.
Class: Metabolism > Xenobiotics biodegradation and metabolism

Reactions:
2-Chloromaleylacetate => 2-Maleylacetate. 2-Chloromaleylacetate + NADH <=> 2-Maleylacetate + NAD+ + Cl- (R05355, EC 1.3.1.32). Catalysed by maleylacetate reductase: ACTI_64320.
Benzene-1,2,4-triol => 2-Maleylacetate. Benzene-1,2,4-triol + Oxygen <=> 2-Maleylacetate (R03891, EC 1.13.11.37). Catalysed by hydroxyquinol 1,2-dioxygenase: ACTI_64310.
2,5-Dichloro-4-oxohex-2-enedioate => 2-Chloro-3-oxoadipate. 2,5-Dichloro-4-oxohex-2-enedioate + 2 NADH + 2 H+ <=> 2-Chloro-3-oxoadipate + Hydrochloric acid + 2 NAD+ (R06848, EC 1.3.1.32). Catalysed by maleylacetate reductase: ACTI_64320.
Chloroacetic acid => Glycolate. Chloroacetic acid + H2O <=> Glycolate + Hydrochloric acid (R05287, EC 3.8.1.3). Catalysed by haloacetate dehalogenase: ACTI_61710.
2,3,5-Trichloromaleylacetate => 2,4-Dichloro-3-oxoadipate. 2,3,5-Trichloromaleylacetate + 2 NADH + 2 H+ <=> 2,4-Dichloro-3-oxoadipate + 2 NAD+ + Hydrochloric acid (R09137, EC 1.3.1.32). Catalysed by maleylacetate reductase: ACTI_64320.
2,3,5-Trichloromaleylacetate => 2,4-Dichloro-3-oxoadipate. 2,3,5-Trichloromaleylacetate + 2 NADPH + 2 H+ <=> 2,4-Dichloro-3-oxoadipate + 2 NADP+ + Hydrochloric acid (R09138, EC 1.3.1.32). Catalysed by maleylacetate reductase: ACTI_64320.
